EMBL GEMs Bacillus mycoides ATCC 6462: Aromatic Compound degradation
Organism: Bacillus mycoides ATCC 6462
3 reactions and 2 genes.
The model file names no subsystems; reactions are grouped by the subsystem or pathway that their identifiers have in BiGG, VMH, KEGG or MetaCyc, so a group may be only a fragment of its pathway.

1. Benzyl alcohol dehydrogenase, EC 1.1.1.90
   NAD+ + Benzyl alcohol ⇌ H+ + NADH + Benzaldehyde  (cytosol)
   Genes: WP_002185144.1

2. Benzaldehyde dehydrogenase, EC 1.2.1.29
   H2O + NAD+ + Benzaldehyde → 2 H+ + NADH + Benzoate  (cytosol)
   Genes: EXW63_RS02940

3. VNDH 2, EC 1.2.1.64
   H2O + NAD+ + 4-Hydroxybenzaldehyde → 4-Hydroxybenzoate + 2 H+ + NADH  (cytosol)
   Genes: EXW63_RS02940